KBase model GCF_002214645.1: Propanoate metabolism
Organism: Diaphorobacter nitroreducens
10 reactions and 9 genes.
The model file names no subsystems; reactions are grouped by the subsystem or pathway that their identifiers have in BiGG, VMH, KEGG or MetaCyc, so a group may be only a fragment of its pathway.

- NAD + CoA + 3-Oxo-2-methylpropanoate <=> NADH + CO2 + Propionyl-CoA in the cytosol. 2-Methyl-3-oxopropanoate:NAD+ oxidoreductase (CoA-propanoylating) (EC 1.2.1.27), encoded by BA022_RS15455 and BA022_RS05200. KEGG R00922.
- H2O + Oxaloacetate + Propionyl-CoA => CoA + H+ + 2-Methylcitrate in the cytosol. propanoyl-CoA:oxaloacetate C-propanoyltransferase (thioester-hydrolysing, 1-carboxyethyl-forming) (EC 2.3.3.5, 4.1.3.31), encoded by prpC [BA022_RS02890]. KEGG R00931.
- 2-Methylcitrate <=> H2O + cis-2-Methylaconitate in the cytosol. 2-Hydroxybutane-1,2,3-tricarboxylate hydro-lyase (EC 4.2.1.79), encoded by acnD [BA022_RS02885]. KEGG R04424.
- Methylisocitrate <=> H2O + cis-2-Methylaconitate in the cytosol. (2S,3R)-3-Hydroxybutane-1,2,3-tricarboxylate hydro-lyase (EC 4.2.1.99), encoded by acnB [BA022_RS02350]. KEGG R04425.
- ATP + CoA + Propionate <=> ADP + Phosphate + Propionyl-CoA in the cytosol. Propanoate:CoA ligase (ADP-forming) (EC 6.2.1.13), encoded by acs [BA022_RS10110] and BA022_RS05145. KEGG R00920.
- Glycerone-phosphate => Phosphate + 2-Oxopropanal in the cytosol. glycerone-phosphate phosphate-lyase (methylglyoxal-forming) (EC 4.2.3.3), encoded by BA022_RS00480. KEGG R01016.
- PPi + Propionyladenylate => ATP + Propionate in the cytosol. ATP:propanoate adenylyltransferase (EC 6.2.1.1, 6.2.1.17), encoded by acs [BA022_RS10110]. KEGG R01354.
- ATP + Propionate <=> ADP + Propionyl phosphate in the cytosol. ATP:propanoate phosphotransferase (EC 2.7.2.1, 2.7.2.15), encoded by BA022_RS03915. KEGG R01353.
- CoA + Propionyladenylate => AMP + H+ + Propionyl-CoA in the cytosol. Propionyladenylate:CoA propionyltransferase (EC 6.2.1.1, 6.2.1.17), encoded by acs [BA022_RS10110]. KEGG R00926.
- CoA + 2-Oxobutyrate => Formate + Propionyl-CoA in the cytosol. propanoyl-CoA:formate C-propanoyltransferase (EC 2.3.1.-, 2.3.1.54), no gene assigned. KEGG R06987.